crotonyl-CoA/ethylmalonyl-CoA/hydroxybutyryl-CoA cycle (engineered) in an organism or community that the file does not name
Subsystem of CG (cumbof/muODE), a genome-scale metabolic model of an organism or community that the file does not name. It holds 6 reactions and 3 genes.

reaction | equation | compartment | EC | gene rule | PMID
rxn09475_c0: acyl-CoA oxidase (octadecanoyl-CoA), peroxisomal | H+ + O2 + strcoa => H2O2 + (2E)-Octadecenoyl-CoA | cytosol | 1.3.3.6 | CP102272_1_5383 | -
rxn09476_c0: acyl-CoA oxidase (hexadecanoyl-CoA), peroxisomal | O2 + Palmitoyl-CoA => H2O2 + (2E)-Hexadecenoyl-CoA | cytosol | 1.3.3.6 | CP102272_1_5383 | -
rxn09477_c0: acyl-CoA oxidase | O2 + Myristoyl-CoA => H2O2 + (2E)-Tetradecenoyl-CoA | cytosol | 1.3.3.6 | CP102272_1_5383 | -
rxn09478_c0: acyl-CoA oxidase (dodecanoyl-CoA), peroxisomal | O2 + Lauroyl-CoA => H2O2 + (2E)-Dodecenoyl-CoA | cytosol | 1.3.3.6 | CP102272_1_5383 | -
rxn09479_c0: acyl-CoA oxidase (decanoyl-CoA), peroxisomal | O2 + Decanoyl-CoA => H2O2 + (2E)-Decenoyl-CoA | cytosol | 1.3.3.6 | CP102272_1_5383 | -
rxn16140_c0: succinate-semialdehyde:NADP+ oxidoreductase (CoA-acylating) | H+ + NADPH + Succinyl-CoA <=> NADP + CoA + 4-Oxobutanoate | cytosol | 1.2.1.76 | CP102272_1_1619 or CP102272_1_641 | -